One subsystem of 1946064.0 (lanl/friendlyNets), a genome-scale metabolic model of Atopobium sp. UBA1382: 14 reactions and 11 genes.
The model file names no subsystems; reactions are grouped by the subsystem or pathway that their identifiers have in BiGG, VMH, KEGG or MetaCyc, so a group may be only a fragment of its pathway.

1. L-Arginine iminohydrolase, EC 3.5.3.6
   H2O + L-Arginine => Citrulline + NH3  (cytosol)
   Genes: QUC03244.1

2. N-acetyl-L-citrulline amidohydrolase, EC 3.5.1.16
   N-Acetyl-L-citrulline + H2O <=> Acetate + Citrulline  (cytosol)
   Genes: QUC02356.1

3. N2-Acetyl-L-ornithine amidohydrolase, EC 3.5.1.14, 3.5.1.16
   H2O + N-Acetylornithine <=> Acetate + Ornithine  (cytosol)
   Genes: QUC02356.1

4. N2-Acetyl-L-ornithine:L-glutamate N-acetyltransferase, EC 2.3.1.35
   N-Acetylornithine + L-Glutamate <=> Ornithine + N-Acetyl-L-glutamate  (cytosol)
   Genes: QUC02217.1

5. Carbamoyl-phosphate:L-ornithine carbamoyltransferase, EC 2.1.3.3
   Ornithine + Carbamoylphosphate => Phosphate + H+ + Citrulline  (cytosol)
   Genes: QUC02312.1

6. ATP:N-acetyl-L-glutamate 5-phosphotransferase, EC 2.7.2.8
   ATP + N-Acetyl-L-glutamate <=> n-acetylglutamyl-phosphate + ADP  (cytosol)
   Genes: QUC02216.1

7. N-acetyl-L-glutamate-5-semialdehyde:NADP+ 5-oxidoreductase (phosphrylating), EC 1.2.1.38
   NADPH + H+ + n-acetylglutamyl-phosphate => NADP + Phosphate + 2-Acetamido-5-oxopentanoate  (cytosol)
   Genes: QUC02218.1

8. N2-Acetyl-L-ornithine:2-oxoglutarate aminotransferase, EC 2.6.1.11
   2-Oxoglutarate + N-Acetylornithine <=> 2-Acetamido-5-oxopentanoate + L-Glutamate  (cytosol)
   Genes: QUC02215.1

9. ATP:L-glutamate 5-phosphotransferase, EC 2.7.2.11
   L-Glutamate + ATP => L-Glutamyl 5-phosphate + ADP  (cytosol)
   Genes: QUC02289.1

10. L-glutamate-5-semialdehyde:NADP+ 5-oxidoreductase (phosphorylating), EC 1.2.1.41
   NADPH + H+ + L-Glutamyl 5-phosphate => L-Glutamate5-semialdehyde + NADP + Phosphate  (cytosol)
   Genes: QUC04864.1

11. L-glutamate 5-semialdehyde dehydratase (spontaneous)
   L-Glutamate5-semialdehyde => H2O + H+ + 1-Pyrroline-5-carboxylate  (cytosol)

12. L-Proline:NADP+ 5-oxidoreductase, EC 1.5.1.2
   NADP + L-Proline <=> 1-Pyrroline-5-carboxylate + NADPH + 2 H+  (cytosol)
   Genes: QUC03915.1 or QUC04984.1

13. L-Proline:NAD+ 5-oxidoreductase, EC 1.5.1.2
   NAD + L-Proline <=> NADH + 2 H+ + 1-Pyrroline-5-carboxylate  (cytosol)
   Genes: QUC03915.1 or QUC04984.1

14. Acetyl-CoA:L-glutamate N-acetyltransferase, EC 2.3.1.1
   Acetyl-CoA + L-Glutamate => N-Acetyl-L-glutamate + CoA + H+  (cytosol)
   Genes: QUC02217.1

Subsystem: Arginine and proline metabolism